Carbon fixation in photosynthetic organisms in Mycobacterium abscessus (strain ATCC 19977 / DSM 44196)
Subsystem of Path2Models BMID000000140460, a genome-scale metabolic model of Mycobacterium abscessus (strain ATCC 19977 / DSM 44196). It holds 21 reactions and 30 genes.
The model assigns no subsystems; reactions are grouped by the KEGG pathway of their KEGG reaction, so a group may be only a fragment of its pathway. Arrows are two-way because the pipeline did not curate directions.

- D-fructofuranose 1,6-bisphosphate(4-) <=> D-glyceraldehyde 3-phosphate + glycerone phosphate in the intracellular. D-fructose-1,6-bisphosphate D-glyceraldehyde-3-phosphate-lyase (glycerone-phosphate-forming) (EC 4.1.2.13), encoded by fbaA or MetaCyc_GJTG_2924_MONOMER or MetaCyc_GJTG_4273_MONOMER or MetaCyc_GJTG_4752_MONOMER.
- H(+) + NADH(2-) + 3-phosphonato-D-glyceroyl phosphate(4-) <=> D-glyceraldehyde 3-phosphate + NAD(+) + phosphate in the intracellular. D-glyceraldehyde-3-phosphate:NAD+ oxidoreductase (phosphorylating) (EC 1.2.1.12, 1.2.1.13, 1.2.1.59), encoded by gap or MetaCyc_GJTG_2792_MONOMER.
- glycerone phosphate <=> D-glyceraldehyde 3-phosphate in the intracellular. D-glyceraldehyde-3-phosphate aldose-ketose-isomerase (EC 5.3.1.1), encoded by tpiA or MetaCyc_GJTG_2790_MONOMER.
- sedoheptulose 7-phosphate(2-) + D-glyceraldehyde 3-phosphate <=> D-xylulose 5-phosphate(2-) + D-ribose 5-phosphate in the intracellular. Sedoheptulose-7-phosphate:D-glyceraldehyde-3-phosphate glycolaldehyde transferase (EC 2.2.1.1), encoded by tkt or MetaCyc_GJTG_2772_MONOMER.
- D-ribulose 5-phosphate(2-) <=> D-ribose 5-phosphate in the intracellular. D-ribose-5-phosphate aldose-ketose-isomerase (EC 5.3.1.20, 5.3.1.6), encoded by MAB_RS08115 or MetaCyc_GJTG_1583_MONOMER.
- D-xylulose 5-phosphate(2-) <=> D-ribulose 5-phosphate(2-) in the intracellular. D-Ribulose-5-phosphate 3-epimerase (EC 5.1.3.1), encoded by rpe or MetaCyc_GJTG_674_MONOMER or MetaCyc_GJTG_2822_MONOMER.
- D-xylulose 5-phosphate(2-) + D-erythrose 4-phosphate(2-) <=> D-glyceraldehyde 3-phosphate + beta-D-fructofuranose 6-phosphate(2-) in the intracellular. D-Fructose 6-phosphate:D-glyceraldehyde-3-phosphate glycolaldehyde transferase (EC 2.2.1.1), encoded by tkt or MetaCyc_GJTG_2772_MONOMER.
- H(+) + 3-phosphonato-D-glyceroyl phosphate(4-) + NADPH <=> NADP(+) + D-glyceraldehyde 3-phosphate + phosphate in the intracellular. D-glyceraldehyde-3-phosphate:NADP+ oxidoreductase (phosphorylating) (EC 1.2.1.13, 1.2.1.59), encoded by gap.
- H2O + acetyl phosphate(2-) + D-glyceraldehyde 3-phosphate <=> D-xylulose 5-phosphate(2-) + phosphate in the intracellular. D-Xylulose 5-phosphate D-glyceraldehyde-3-phosphate-lyase (adding phosphate; acetyl-phosphate-forming) (EC 4.1.2.22, 4.1.2.9), encoded by MetaCyc_GJTG_2519_MONOMER.
- CO(2) + pyruvate + NADPH <=> NADP(+) + (S)-malate in the intracellular. (S)-Malate:NADP+ oxidoreductase(oxaloacetate-decarboxylating) (EC 1.1.1.38, 1.1.1.39, 1.1.1.40, 4.1.1.3), encoded by MetaCyc_GJTG_1386_MONOMER.
- NAD(+) + (S)-malate <=> NADH(2-) + CO(2) + pyruvate in the intracellular. (S)-malate:NAD+ oxidoreductase (decarboxylating) (EC 1.1.1.38, 1.1.1.39, 1.1.1.40, 4.1.1.3), encoded by MAB_RS07135 or MetaCyc_GJTG_1386_MONOMER.
- CO(2) + ADP + phosphoenolpyruvate <=> ATP + oxaloacetate in the intracellular. ATP:oxaloacetate carboxy-lyase (transphosphorylating;phosphoenolpyruvate-forming) (EC 4.1.1.49), encoded by MAB_RS13035 or MAB_RS22800 or MetaCyc_GJTG_2575_MONOMER or MetaCyc_GJTG_4518_MONOMER.
- H(+) + oxaloacetate + phosphate <=> CO(2) + H2O + phosphoenolpyruvate in the intracellular. phosphate:oxaloacetate carboxy-lyase (adding phosphate;phosphoenolpyruvate-forming) (EC 4.1.1.31), encoded by MAB_RS13035 or MAB_RS22800.
- oxaloacetate + L-glutamate <=> 2-oxoglutarate + L-aspartate(1-) in the intracellular. L-Aspartate:2-oxoglutarate aminotransferase (EC 2.6.1.1), encoded by MAB_RS21770 or MetaCyc_GJTG_690_MONOMER.
- pyruvate + L-glutamate <=> 2-oxoglutarate + L-alanine zwitterion in the intracellular. L-Alanine:2-oxoglutarate aminotransferase (EC 2.6.1.2), encoded by MAB_RS21770 or ald.
- H(+) + oxaloacetate + NADPH <=> NADP(+) + (S)-malate in the intracellular. (S)-malate:NADP+ oxidoreductase (EC 1.1.1.299, 1.1.1.82), encoded by MetaCyc_GJTG_1386_MONOMER.
- H(+) + NADH(2-) + oxaloacetate <=> NAD(+) + (S)-malate in the intracellular. (S)-malate:NAD+ oxidoreductase (EC 1.1.1.299, 1.1.1.37, 1.1.1.38), no gene assigned.
- H2O + D-fructofuranose 1,6-bisphosphate(4-) <=> beta-D-fructofuranose 6-phosphate(2-) + phosphate in the intracellular. D-Fructose-1,6-bisphosphate 1-phosphohydrolase (EC 3.1.3.11), encoded by glpX or MAB_RS16910 or MetaCyc_GJTG_1255_MONOMER.
- H2O + D-erythrose 4-phosphate(2-) + acetyl phosphate(2-) <=> beta-D-fructofuranose 6-phosphate(2-) + phosphate in the intracellular. D-fructose-6-phosphate D-erythrose-4-phosphate-lyase (adding phosphate; acetyl-phosphate-forming) (EC 4.1.2.22, 4.1.2.9), encoded by MetaCyc_GJTG_2519_MONOMER.
- D-erythrose 4-phosphate(2-) + glycerone phosphate <=> sedoheptulose 1,7-bisphosphate(4-) in the intracellular. Sedoheptulose 1,7-bisphosphate D-glyceraldehyde-3-phosphate-lyase (EC 4.1.2.-, 4.1.2.13), encoded by fbaA.
- 3-phosphonato-D-glyceroyl phosphate(4-) + ADP <=> 3-phospho-D-glycerate + ATP in the intracellular. ATP:3-phospho-D-glycerate 1-phosphotransferase (EC 2.7.2.3), encoded by MAB_RS14095 or MetaCyc_GJTG_2791_MONOMER.